AGORA2 Escherichia coli ONT H33 str C48 93: Phenylalanine metabolism
Organism: Escherichia coli ONT H33 str C48 93
26 reactions and 27 genes.

1. 3-hydroxycinnamate hydroxylase (3HCINNMH), EC 1.14.13.-
   3-hydroxycinnamic acid + proton + Nicotinamide adenine dinucleotide - reduced + O2 => 2,3-dihydroxicinnamic acid + Water + Nicotinamide adenine dinucleotide  (cytosol)
   Genes: C4893_RS20830
   MetaNetX MNXR156

2. 3-(3-hydroxy-phenyl)propionate hydroxylase (3HPPPNH), EC 1.14.13.-
   3-(3-hydroxy-phenyl)propionate + proton + Nicotinamide adenine dinucleotide - reduced + O2 => 3-(2,3-Dihydroxyphenyl)propanoate + Water + Nicotinamide adenine dinucleotide  (cytosol)
   Genes: C4893_RS20830
   MetaNetX MNXR162

3. Cinnamate dioxygenase (CINNDO), EC 1.14.12.19, 1.14.12.-
   trans-Cinnamate + proton + Nicotinamide adenine dinucleotide - reduced + O2 => cis-3-(3-carboxyethenyl)-3,5-cyclohexadiene-1,2-diol + Nicotinamide adenine dinucleotide  (cytosol)
   Genes: C4893_RS10765 or C4893_RS10760
   MetaNetX MNXR1169

4. 2,3-dihydroxycinnamate dehydrogenase (DHCIND), EC 1.3.1.87
   cis-3-(3-carboxyethenyl)-3,5-cyclohexadiene-1,2-diol + Nicotinamide adenine dinucleotide => 2,3-dihydroxicinnamic acid + proton + Nicotinamide adenine dinucleotide - reduced  (cytosol)
   Genes: C4893_RS10750
   MetaNetX MNXR1546

5. 3-deoxy-D-arabino-heptulosonate 7-phosphate synthetase (DDPA), EC 4.1.2.15
   D-Erythrose 4-phosphate + Water + Phosphoenolpyruvate => 2-Dehydro-3-deoxy-D-arabino-heptonate 7-phosphate + hydrogenphosphate  (cytosol)
   Genes: unknown genes and (C4893_RS14730 or C4893_RS19545 or C4893_RS10465)
   MetaNetX MNXR1486

6. 3-dehydroquinate synthase (DHQS), EC 4.2.3.4
   2-Dehydro-3-deoxy-D-arabino-heptonate 7-phosphate => 3-Dehydroquinate + hydrogenphosphate  (cytosol)
   Genes: C4893_RS06440
   MetaNetX MNXR1594

7. 3-dehydroquinate dehydratase, irreversible (DHQTi), EC 4.2.1.10
   3-Dehydroquinate => 3-Dehydroshikimate + Water  (cytosol)
   Genes: C4893_RS14795
   MetaNetX MNXR55233

8. shikimate dehydrogenase (SHK3Dr), EC 1.1.1.25
   3-Dehydroshikimate + proton + Nicotinamide adenine dinucleotide phosphate - reduced <=> Nicotinamide adenine dinucleotide phosphate + Shikimate  (cytosol)
   Genes: C4893_RS06980 or C4893_RS14800
   MetaNetX MNXR55917

9. shikimate kinase (SHKK), EC 2.7.1.71
   ATP + Shikimate => ADP + proton + Shikimate 5-phosphate  (cytosol)
   Genes: 1090930.3.3483_1.peg
   MetaNetX MNXR4842

10. 3-phosphoshikimate 1-carboxyvinyltransferase (PSCVT), EC 2.5.1.19
   Phosphoenolpyruvate + Shikimate 5-phosphate <=> 5-O-(1-Carboxyvinyl)-3-phosphoshikimate + hydrogenphosphate  (cytosol)
   Genes: 1090930.3.691_6.peg
   MetaNetX MNXR4464

11. chorismate synthase (CHORS), EC 4.2.3.5
   5-O-(1-Carboxyvinyl)-3-phosphoshikimate => chorismate + hydrogenphosphate  (cytosol)
   Genes: 1090930.3.2426.peg
   MetaNetX MNXR1160

12. chorismate mutase (CHORM), EC 5.4.99.5
   chorismate => Prephenate  (cytosol)
   Genes: 1090930.3.2602_10_13.peg or 1090930.3.2603_10_23.peg or 1090930.3.467_10.peg
   MetaNetX MNXR1159

13. L-arogenate:2-oxoglutarate aminotransferase (LARGNAT), EC 2.6.1.57
   L-Arogenate + Oxaloacetate <=> L-aspartate + Prephenate  (cytosol)
   Genes: 1090930.3.2126_20.peg or 1090930.3.4184_16.peg or 1090930.3.711_21.peg
   MetaNetX MNXR8691

14. prephenate dehydratase (PPNDH), EC 4.2.1.51
   proton + Prephenate => Carbon dioxide + Water + keto-phenylpyruvate  (cytosol)
   Genes: 1090930.3.2602_10_13.peg
   MetaNetX MNXR4404

15. Phenylalanine Transaminase (PHETA1), EC 2.6.1.1, 2.6.1.42, 2.6.1.5, 2.6.1.57, 2.6.1.58, 2.6.1.9
   2-Oxoglutarate + L-phenylalanine <=> L-glutamate + keto-phenylpyruvate  (cytosol)
   Genes: 1090930.3.2126_20.peg or 1090930.3.4184_16.peg or 1090930.3.711_21.peg
   Rhea 25155; KEGG R00694; MetaNetX MNXR102631

16. 2-hydroxy-6-ketonona-2,4-dienedioic acid hydrolase (HKNDDH), EC 3.7.1.-
   Water + 2-Hydroxy-6-oxonona-2,4-diene-1,9-dioate => proton + 2-Oxopent-4-enoate + Succinate  (cytosol)
   Genes: C4893_RS20820
   MetaNetX MNXR71753

17. 2-oxopent-4-enoate hydratase (OP4ENH), EC 4.2.1.80
   Water + 2-Oxopent-4-enoate => 4-Hydroxy-2-oxopentanoate  (cytosol)
   Genes: C4893_RS20815
   MetaNetX MNXR69594

18. 4-hydroxy-2-oxopentanoate aldolase (HOPNTAL), EC 4.1.3.39
   4-Hydroxy-2-oxopentanoate => Acetaldehyde + Pyruvate  (cytosol)
   Genes: C4893_RS20805
   MetaNetX MNXR2997

19. 2-hydroxy-6-ketononotrienedioate hydrolase (HKNTDH), EC 3.7.1.14
   Water + 2-hydroxy-6-ketononatrienedioate => Fumarate + proton + 2-Oxopent-4-enoate  (cytosol)
   Genes: C4893_RS20820
   MetaNetX MNXR79300

20. Melilotate 3-monooxygenase (MELTOX), EC 1.14.13.4
   proton + Melilotate + Nicotinamide adenine dinucleotide - reduced + O2 => 3-(2,3-Dihydroxyphenyl)propanoate + Water + Nicotinamide adenine dinucleotide  (cytosol)
   Genes: C4893_RS20830
   MetaNetX MNXR7422

21. Phenylpropanoate Dioxygenase (PPPNDO), EC 1.14.12.19
   proton + Nicotinamide adenine dinucleotide - reduced + O2 + Phenylpropanoate => cis-3-(3-carboxyethyl)-3,5-cyclohexadiene-1,2-diol + Nicotinamide adenine dinucleotide  (cytosol)
   Genes: C4893_RS10765 or C4893_RS10760 or (C4893_RS10745 and C4893_RS10755)
   MetaNetX MNXR4410

22. 2,3-dihydroxyphenylpropionate dehydrogenase (DHPPD), EC 1.3.1.87
   cis-3-(3-carboxyethyl)-3,5-cyclohexadiene-1,2-diol + Nicotinamide adenine dinucleotide => 3-(2,3-Dihydroxyphenyl)propanoate + proton + Nicotinamide adenine dinucleotide - reduced  (cytosol)
   Genes: C4893_RS10750
   MetaNetX MNXR1582

23. Phenylacetaldehyde:NAD+ Oxidoreductase Phenylalanine Metabolism Styrene Degradation (r0545), EC 1.2.1.5
   Water + Nicotinamide adenine dinucleotide + phenylacetaldehyde => 2 proton + Nicotinamide adenine dinucleotide - reduced + phenylacetate  (cytosol)
   Genes: C4893_RS16720
   MetaNetX MNXR652

24. Phenylacetate Coenzyme A Ligase (PACCOAL), EC 6.2.1.30
   ATP + Coenzyme A + phenylacetate => AMP + phenylacetyl-CoA(4-) + Diphosphate  (cytosol)
   Genes: C4893_RS16655
   Rhea 20959; KEGG R02539; MetaNetX MNXR102315

25. predicted multicomponent oxygenase/reductase subunit for phenylacetic acid degradation (PHACOAO), EC 1.14.13.149
   Water + O2 + phenylacetyl-CoA(4-) => cis-dihydrodiol derivative of phenylacetyl-CoA  (cytosol)

26. Beta-ketoadipyl-CoA thiolase (KACOAT2), EC 2.3.1.16
   Coenzyme A + cis-dihydrodiol derivative of phenylacetyl-CoA + Water => Acetyl-CoA + 3-hydroxyadipyl-CoA  (cytosol)